# Carbon fixation pathways in prokaryotes - Brevibacterium sp. BDJS002
KEGG pathway breb00720
Organism: Brevibacterium sp. BDJS002 (Prokaryotes > Bacteria > Actinomycetota > Brevibacterium)
Genes are placed on KEGG's reference pathway by orthology. The organism may not use every step.
Only part of this genome's gene assignments is listed here.
Class: Metabolism > Energy metabolism

Reactions:
* Succinate <=> Fumarate. Quinone + Succinate <=> Hydroquinone + Fumarate (R02164, EC 1.3.5.1). Catalysed by succinate dehydrogenase cytochrome b subunit: sdhC (PGC08_13970).
* Fumarate <=> (S)-Malate. (S)-Malate <=> Fumarate + H2O (R01082, EC 4.2.1.2). Catalysed by fumarate hydratase, class I: PGC08_01415.
* Acetoacetyl-CoA => Acetyl-CoA. 2 Acetyl-CoA <=> CoA + Acetoacetyl-CoA (R00238, EC 2.3.1.9). Catalysed by acetyl-CoA C-acetyltransferase: PGC08_00890, PGC08_09130, PGC08_18465.
* Succinate => Succinyl-CoA. ATP + Succinate + CoA <=> ADP + Orthophosphate + Succinyl-CoA (R00405, EC 6.2.1.5). Catalysed by succinyl-CoA synthetase alpha subunit: sucD (PGC08_13915); succinyl-CoA synthetase beta subunit: sucC (PGC08_13920).
